Anaerotruncus_SEED_model (itsamit/BovineGut): Reactions with no subsystem (part 1 of 3)
Organism: an organism or community that the file does not name
449 reactions and 231 genes.

1. EX_cpd08636_b
   4-5-dihydroxy-2-3-pentanedione ->  (cytosol_0) Closed in the default model.

2. EX_cpd15302_b
   glycogen(n-1) ->  (cytosol_0) Closed in the default model.

3. EX_cpd02701_b
   S-Adenosyl-4-methylthio-2-oxobutanoate ->  (cytosol_0) Closed in the default model.

4. EX_cpd11416_b
   Biomass <->  (cytosol_0)

5. EX_cpd11576_b
   L-methionine R-oxide ->  (extracellular_0) Closed in the default model.

6. EX_cpd04097_b
   Pb ->  (extracellular_0) Closed in the default model.

7. EX_cpd01030_b
   Salicin ->  (extracellular_0) Closed in the default model.

8. EX_cpd00129_b
   L-Proline ->  (extracellular_0) Closed in the default model.

9. EX_cpd00971_b
   Na+ <->  (extracellular_0)

10. EX_cpd01012_b
   Cd2+ ->  (extracellular_0) Closed in the default model.

11. EX_cpd00276_b
   GLUM ->  (extracellular_0) Closed in the default model.

12. EX_cpd00082_b
   D-Fructose ->  (extracellular_0) Closed in the default model.

13. EX_cpd00001_b
   H2O ->  (extracellular_0) Closed in the default model.

14. EX_cpd00058_b
   Cu2+ <->  (extracellular_0)

15. EX_cpd00067_b
   H+ ->  (extracellular_0)

16. EX_cpd00314_b
   D-Mannitol ->  (extracellular_0) Closed in the default model.

17. EX_cpd11595_b
   chromate ->  (extracellular_0) Closed in the default model.

18. EX_cpd00013_b
   NH3 ->  (extracellular_0) Closed in the default model.

19. EX_cpd00051_b
   L-Arginine ->  (extracellular_0) Closed in the default model.

20. EX_cpd00064_b
   Ornithine ->  (extracellular_0) Closed in the default model.

21. EX_cpd11578_b
   hexanesulfonate ->  (extracellular_0) Closed in the default model.

22. EX_cpd00179_b
   Maltose ->  (extracellular_0) Closed in the default model.

23. EX_cpd00355_b
   Nicotinamide ribonucleotide ->  (extracellular_0) Closed in the default model.

24. EX_cpd00060_b
   L-Methionine <->  (extracellular_0)

25. EX_cpd00034_b
   Zn2+ ->  (extracellular_0) Closed in the default model.

26. EX_cpd00076_b
   Sucrose ->  (extracellular_0) Closed in the default model.

27. EX_cpd11579_b
   ethanesulfonate ->  (extracellular_0) Closed in the default model.

28. EX_cpd01171_b
   Dulcose ->  (extracellular_0) Closed in the default model.

29. EX_cpd00210_b
   Taurine ->  (extracellular_0) Closed in the default model.

30. EX_cpd00637_b
   D-Methionine ->  (extracellular_0) Closed in the default model.

31. EX_cpd00122_b
   N-Acetyl-D-glucosamine ->  (extracellular_0) Closed in the default model.

32. EX_cpd03696_b
   Ursin ->  (extracellular_0) Closed in the default model.

33. EX_cpd00220_b
   Riboflavin <->  (extracellular_0)

34. EX_cpd01262_b
   Amylotriose ->  (extracellular_0) Closed in the default model.

35. EX_cpd00588_b
   Sorbitol ->  (extracellular_0) Closed in the default model.

36. EX_cpd00254_b
   Mg <->  (extracellular_0)

37. EX_cpd00138_b
   D-Mannose ->  (extracellular_0) Closed in the default model.

38. EX_cpd03048_b
   Isethionate ->  (extracellular_0) Closed in the default model.

39. EX_cpd11596_b
   butanesulfonate ->  (extracellular_0) Closed in the default model.

40. EX_cpd10516_b
   fe3 <->  (extracellular_0)

41. EX_cpd00149_b
   Co2+ <->  (extracellular_0)

42. EX_cpd01914_b
   L-Methionine S-oxide ->  (extracellular_0) Closed in the default model.

43. EX_cpd00531_b
   Hg2+ ->  (extracellular_0) Closed in the default model.

44. EX_cpd00395_b
   L-Cysteate ->  (extracellular_0) Closed in the default model.

45. EX_cpd00027_b
   D-Glucose <->  (extracellular_0)

46. EX_cpd00009_b
   Phosphate <->  (extracellular_0)

47. EX_cpd11575_b
   MOPS ->  (extracellular_0) Closed in the default model.

48. EX_cpd00794_b
   TRHL ->  (extracellular_0) Closed in the default model.

49. EX_cpd00226_b
   HYXN ->  (extracellular_0) Closed in the default model.

50. EX_cpd09878_b
   Sulfoacetate ->  (extracellular_0) Closed in the default model.

51. EX_cpd00048_b
   Sulfate <->  (extracellular_0)

52. EX_cpd01329_b
   Maltohexaose ->  (extracellular_0) Closed in the default model.

53. EX_cpd00104_b
   BIOT ->  (extracellular_0) Closed in the default model.

54. EX_cpd00007_b
   O2 ->  (extracellular_0) Closed in the default model.

55. EX_cpd08023_b
   methanesulfonate ->  (extracellular_0) Closed in the default model.

56. EX_cpd00092_b
   Uracil ->  (extracellular_0) Closed in the default model.

57. EX_cpd00011_b
   CO2 <->  (extracellular_0)

58. EX_cpd00069_b
   L-Tyrosine ->  (extracellular_0) Closed in the default model.

59. EX_cpd00357_b
   TTP ->  (extracellular_0) Closed in the default model.

60. EX_cpd01080_b
   ocdca ->  (extracellular_0) Closed in the default model.

61. EX_cpd11583_b
   Ala-Leu ->  (extracellular_0) Closed in the default model.

62. EX_cpd00065_b
   L-Tryptophan ->  (extracellular_0) Closed in the default model.

63. EX_cpd00028_b
   Heme ->  (extracellular_0) Closed in the default model.

64. EX_cpd11606_b
   Menaquinone 7 ->  (extracellular_0) Closed in the default model.

65. EX_cpd00264_b
   Spermidine ->  (extracellular_0) Closed in the default model.

66. EX_cpd00099_b
   Cl- <->  (extracellular_0)

67. EX_cpd00030_b
   Mn2+ <->  (extracellular_0)

68. EX_cpd00516_b
   meso-2,6-Diaminopimelate ->  (extracellular_0) Closed in the default model.

69. EX_cpd00205_b
   K+ <->  (extracellular_0)

70. EX_cpd01133_b
   Stachyose ->  (extracellular_0) Closed in the default model.

71. EX_cpd00066_b
   L-Phenylalanine ->  (extracellular_0) Closed in the default model.

72. EX_cpd00393_b
   Folate <->  (extracellular_0)

73. EX_cpd01188_b
   Lanosterol <->  (extracellular_0)

74. EX_cpd00063_b
   Ca2+ <->  (extracellular_0)

75. EX_cpd00322_b
   L-Isoleucine ->  (extracellular_0) Closed in the default model.

76. EX_cpd00305_b
   Thiamin ->  (extracellular_0) Closed in the default model.

77. EX_cpd11584_b
   Ala-His ->  (extracellular_0) Closed in the default model.

78. EX_cpd00010_b
   CoA ->  (extracellular_0) Closed in the default model.

79. EX_cpd00182_b
   Adenosine ->  (extracellular_0) Closed in the default model.

80. N-Acyl-L-aspartate amidohydrolase (rxn00390_c0), EC 3.5.1.15
   H2O + N-Acyl-L-aspartate <-> L-Aspartate + Carboxylic acid  (cytosol_0)
   Genes: fig|6666666.1104744.peg.2848

81. aminopeptidase (rxn12637_c0), EC 3.4.13.18
   H2O + gly-asp-L <-> Glycine + L-Aspartate  (cytosol_0)
   Genes: fig|6666666.1104744.peg.65 or fig|6666666.1104744.peg.469

82. Gly-Phe aminopeptidase (rxn12846_c0), EC 3.4.11.2
   H2O + Gly-Phe <-> Glycine + L-Phenylalanine  (cytosol_0)
   Genes: fig|6666666.1104744.peg.65 or fig|6666666.1104744.peg.469

83. aminopeptidase (rxn12641_c0), EC 3.4.13.18
   H2O + L-alanylglycine <-> Glycine + L-Alanine  (cytosol_0)
   Genes: fig|6666666.1104744.peg.65 or fig|6666666.1104744.peg.469

84. Gly-Try aminopeptidase (rxn12847_c0), EC 3.4.11.2
   H2O + Gly-Tyr <-> Glycine + L-Tyrosine  (cytosol_0)
   Genes: fig|6666666.1104744.peg.65 or fig|6666666.1104744.peg.469

85. aminopeptidase (rxn12646_c0), EC 3.4.13.18
   H2O + Gly-Gln <-> Glycine + L-Glutamine  (cytosol_0)
   Genes: fig|6666666.1104744.peg.65 or fig|6666666.1104744.peg.469

86. Gly-Cys aminopeptidase (rxn12844_c0), EC 3.4.11.2
   H2O + Gly-Cys <-> Glycine + L-Cysteine  (cytosol_0)
   Genes: fig|6666666.1104744.peg.65 or fig|6666666.1104744.peg.469

87. methionyl aminopeptidase (rxn12634_c0)
   H2O + gly-glu-L <-> L-Glutamate + Glycine  (cytosol_0)
   Genes: fig|6666666.1104744.peg.65 or fig|6666666.1104744.peg.469

88. 10-Formyltetrahydrofolate:L-glutamate ligase (ADP-forming) (rxn01210_c0), EC 6.3.2.12, 6.3.2.17
   ATP + L-Glutamate + 10-Formyltetrahydrofolate -> ADP + Phosphate + H+ + 10-Formyl-THF-L-glutamate  (cytosol_0)
   Genes: (fig|6666666.1104744.peg.2605 or fig|6666666.1104744.peg.1463) and (fig|6666666.1104744.peg.1463 or fig|6666666.1104744.peg.2605)

89. methionyl aminopeptidase (rxn12640_c0)
   H2O + ala-L-glu-L <-> L-Glutamate + L-Alanine  (cytosol_0)
   Genes: fig|6666666.1104744.peg.65 or fig|6666666.1104744.peg.469

90. 4-Hydroxy-L-glutamate:2-oxoglutarate aminotransferase (rxn02339_c0), EC 2.6.1.23
   2-Oxoglutarate + 4-Hydroxy-L-glutamate <-> L-Glutamate + 4-Hydroxy-2-oxoglutarate  (cytosol_0)
   Genes: fig|6666666.1104744.peg.994 or fig|6666666.1104744.peg.1895

91. ATP:L-glutamate 1-phosphotransferase (rxn00181_c0), EC 2.7.2.13
   ATP + L-Glutamate + H+ <-> ADP + L-Glutamyl 1-phosphate  (cytosol_0)
   Genes: fig|6666666.1104744.peg.1122

92. GramPositiveBiomass auto biomass (bio1)
   0.00180606 Stearoyllipoteichoic acid (n=24), linked, glucose substituted + DNA replication + 0.00180606 tcam + 0.00858713 phosphatidylethanolamine dioctadecanoyl + 41.2914 ATP + 0.00180606 Anteisoheptadecanoyllipoteichoic acid (n=24), linked, N-acetyl-D-glucosamine + 0.186842 L-Threonine + 0.00180606 Stearoyllipoteichoic acid (n=24), linked, N-acetyl-D-glucosamine + 0.267561 L-Alanine + 0.00180606 glycerol teichoic acid (n=45), linked, glucose substituted + 0.00180606 Isoheptadecanoyllipoteichoic acid (n=24), linked, D-alanine substituted + 0.00180606 glycerol teichoic acid (n=45), linked, D-ala substituted + 0.0282247 UTP + RNA transcription + 0.00180606 Isoheptadecanoyllipoteichoic acid (n=24), linked, N-acetyl-D-glucosamine + 0.00793966 Sulfate + 0.00793966 Mg + 0.00793966 ACP + 0.00180606 glycerol teichoic acid (n=45), linked, unsubstituted + 0.00180606 Anteisoheptadecanoyllipoteichoic acid (n=24), linked, unsubstituted + 0.00793966 10-Formyltetrahydrofolate + 0.34746 L-Leucine + 0.00793966 Cl- + 0.307716 L-Valine + 0.0134367 dCTP + 0.0134367 dGTP + 0.00793966 NAD + 0.00793966 Calomide + 0.0134367 dATP + 0.00793966 NADP + Protein biosynthesis + 0.148326 L-Asparagine + 0.00858713 Diisoheptadecanoylphosphatidylglycerol + 0.00793966 Co2+ + 0.00180606 Isoheptadecanoyllipoteichoic acid (n=24), linked, unsubstituted + 0.00180606 Stearoyllipoteichoic acid (n=24), linked, D-alanine substituted + 0.00858713 Dianteisoheptadecanoylphosphatidylglycerol + 0.00858713 Dianteisoheptadecanoylphosphatidylethanolamine + 0.00180606 Anteisoheptadecanoyllipoteichoic acid (n=24), linked, glucose substituted + 0.00858713 Isoheptadecanoylcardiolipin (B. subtilis) + 0.00858713 Diisoheptadecanoylphosphatidylethanolamine + 0.00793966 GSH + 0.00858713 Stearoylcardiolipin (B. subtilis) + 0.00180606 Stearoyllipoteichoic acid (n=24), linked, unsubstituted + 0.00793966 Cu2+ + 0.00180606 Anteisoheptadecanoyllipoteichoic acid (n=24), linked, D-alanine substituted + 0.00180606 Isoheptadecanoyllipoteichoic acid (n=24), linked, glucose substituted + 0.00180606 Peptidoglycan polymer (n subunits) + 0.00793966 5-Methyltetrahydrofolate + 0.00793966 CoA + 0.00793966 S-Adenosyl-L-methionine + 0.00793966 Mn2+ + 0.00793966 K+ + 0.00793966 fe3 + 0.00793966 Fe2+ + 0.00793966 Heme + 0.00793966 FAD + 0.00180606 Bactoprenyl diphosphate + 0.00793966 Putrescine + 0.00793966 Ca2+ + 0.148326 L-Aspartate + 0.00858713 Anteisoheptadecanoylcardiolipin (B. subtilis) + 0.193398 L-Arginine + 0.261005 L-Glutamine + 0.216753 L-Serine + 0.270429 L-Isoleucine + 0.00793966 Riboflavin + 0.00858713 Phosphatidylglycerol dioctadecanoyl + 0.0134367 TTP + 0.261005 L-Glutamate + 0.00793966 Pyridoxal phosphate + 0.00793966 Siroheme + 0.113498 L-Methionine + 0.409331 Glycine + 0.00793966 Tetrahydrofolate + 0.0424026 GTP + 0.0544956 L-Tryptophan + 0.11104 L-Tyrosine + 0.176189 L-Phenylalanine -> 45.257 H+ + Biomass + 0.00793966 Dimethylbenzimidazole + 0.00793966 Cobinamide + 0.00722423 Peptidoglycan polymer (n-1 subunits) + 0.00793966 apo-ACP + 41.2491 Phosphate + 45.354 H2O + 41.257 ADP  (cytosol_0)

93. Teichoic acid (glucose substituted) export (rxn10195_c0), EC 3.6.3.40
   Prenol-45n teichoic acid-glucose substituted + Peptidoglycan polymer (n-1 subunits) <-> H+ + Undecaprenylphosphate + glycerol teichoic acid (n=45), linked, glucose substituted  (cytosol_0)
   Genes: (fig|6666666.1104744.peg.1105 or fig|6666666.1104744.peg.879) and unknown gene

94. Teichoic acid (unsubstituted) export (rxn10194_c0), EC 3.6.3.40
   Prenol-45n teichoic acid + Peptidoglycan polymer (n-1 subunits) <-> H+ + Undecaprenylphosphate + glycerol teichoic acid (n=45), linked, unsubstituted  (cytosol_0)
   Genes: (fig|6666666.1104744.peg.1105 or fig|6666666.1104744.peg.879) and unknown gene

95. Teichoic acid (D-alanine substituted) export (rxn10196_c0), EC 3.6.3.40
   Prenol-45n teichoic acid-alanine substituted + Peptidoglycan polymer (n-1 subunits) <-> H+ + Undecaprenylphosphate + glycerol teichoic acid (n=45), linked, D-ala substituted  (cytosol_0)
   Genes: unknown gene and (fig|6666666.1104744.peg.1105 or fig|6666666.1104744.peg.879)

96. Peptidoglycan subunit synthesis (rxn10199_c0)
   Undecaprenyl-diphospho-N-acetylmuramoyl--N-acetylglucosamine-L-ala-D-glu-meso-2-6-diaminopimeloyl-D-ala-D-ala + Peptidoglycan polymer (n-1 subunits) <-> Bactoprenyl diphosphate + Peptidoglycan polymer (n subunits)  (cytosol_0)
   Genes: fig|6666666.1104744.peg.1928

97. methionyl aminopeptidase (rxn12644_c0)
   H2O + ala-L-Thr-L <-> L-Alanine + L-Threonine  (cytosol_0)
   Genes: fig|6666666.1104744.peg.65 or fig|6666666.1104744.peg.469

98. aminopeptidase (rxn12639_c0), EC 3.4.13.18
   H2O + Ala-Gln <-> L-Alanine + L-Glutamine  (cytosol_0)
   Genes: fig|6666666.1104744.peg.65 or fig|6666666.1104744.peg.469

99. aminopeptidase (rxn12633_c0), EC 3.4.13.18
   H2O + ala-L-asp-L <-> L-Alanine + L-Aspartate  (cytosol_0)
   Genes: fig|6666666.1104744.peg.65 or fig|6666666.1104744.peg.469

100. aminopeptidase (rxn12642_c0), EC 3.4.13.18
   H2O + Ala-His <-> L-Alanine + L-Histidine  (cytosol_0)
   Genes: fig|6666666.1104744.peg.65 or fig|6666666.1104744.peg.469

101. methionyl aminopeptidase (rxn12636_c0)
   H2O + H+ + met-L-ala-L <-> L-Alanine + L-Methionine  (cytosol_0)
   Genes: fig|6666666.1104744.peg.65 or fig|6666666.1104744.peg.469

102. aminopeptidase (rxn12635_c0), EC 3.4.13.18
   H2O + Gly-Met <-> Glycine + L-Methionine  (cytosol_0)
   Genes: fig|6666666.1104744.peg.65 or fig|6666666.1104744.peg.469

103. Gly-Leu aminopeptidase (rxn12845_c0), EC 3.4.11.2
   H2O + Gly-Leu <-> Glycine + L-Leucine  (cytosol_0)
   Genes: fig|6666666.1104744.peg.65 or fig|6666666.1104744.peg.469

104. Glycodeoxycholate amidohydrolase (rxn03094_c0), EC 3.5.1.24
   H2O + Glycodeoxycholate <-> Glycine + Deoxycholate  (cytosol_0)
   Genes: fig|6666666.1104744.peg.2012

105. methionyl aminopeptidase (rxn12645_c0)
   H2O + gly-asn-L <-> Glycine + L-Asparagine  (cytosol_0)
   Genes: fig|6666666.1104744.peg.65 or fig|6666666.1104744.peg.469

106. Taurodeoxycholate amidohydrolase (rxn03095_c0), EC 3.5.1.24
   H2O + Taurodeoxycholate <-> Taurine + Deoxycholate  (cytosol_0)
   Genes: fig|6666666.1104744.peg.2012

107. N(alpha)-Benzyloxycarbonyl-L-leucine urethanehydrolase (rxn01854_c0), EC 3.5.1.64
   H2O + H+ + N(alpha)-Benzyloxycarbonyl-L-leucine <-> CO2 + L-Leucine + Phenylcarbinol  (cytosol_0)
   Genes: fig|6666666.1104744.peg.4072

108. L-Histidinol:NAD+ oxidoreductase (rxn00859_c0), EC 1.1.1.23
   H2O + 2 NAD + L-Histidinol <-> 2 NADH + 3 H+ + L-Histidine  (cytosol_0)
   Genes: fig|6666666.1104744.peg.2289

109. thiazole phosphate synthesis (rxn09310_c0)
   ATP + L-Tyrosine + L-Cysteine + 1-deoxy-D-xylulose5-phosphate -> H2O + CO2 + PPi + AMP + L-Alanine + 2 H+ + 4-Methyl-5--2-phosphoethyl-thiazole + 4-Hydroxy-benzylalcohol  (cytosol_0)
   Genes: unknown gene and (fig|6666666.1104744.peg.2329) and (fig|6666666.1104744.peg.2328) and unknown gene and (fig|6666666.1104744.peg.1859 or fig|6666666.1104744.peg.1120) and unknown gene

110. FACOAL160(ISO) (rxn05250_c0), EC 6.2.1.3
   ATP + CoA + fa6 -> PPi + AMP + fa6coa  (cytosol_0)
   Genes: fig|6666666.1104744.peg.945 or fig|6666666.1104744.peg.1131 or fig|6666666.1104744.peg.1270 or fig|6666666.1104744.peg.3146

111. isohexadecanoyl-1-acylglycerol-3-phosphate O-acyltransferase (rxn10219_c0), EC 2.3.1.51
   fa6coa + 1-isohexadecanoyl-sn-glycerol 3-phosphate -> CoA + H+ + 1,2-diisohexadecanoyl-sn-glycerol 3-phosphate  (cytosol_0)
   Genes: fig|6666666.1104744.peg.1269

112. isohexadecanoyl-phosphatidate cytidylyltransferase (rxn10225_c0), EC 2.7.7.41
   CTP + 1,2-diisohexadecanoyl-sn-glycerol 3-phosphate <-> PPi + H+ + CDP-1,2-diisohexadecanoylglycerol  (cytosol_0)
   Genes: fig|6666666.1104744.peg.2297

113. isohexadecanoyl-CDPdiacylglycerol-serine O-phosphatidyltransferase (rxn10231_c0), EC 2.7.8.8
   L-Serine + CDP-1,2-diisohexadecanoylglycerol -> CMP + 2 H+ + Diisohexadecanoylphosphatidylserine  (cytosol_0)
   Genes: fig|6666666.1104744.peg.360

114. isohexadecanoyl-phosphatidylserine decarboxylase (rxn10237_c0), EC 4.1.1.65
   2 H+ + Diisohexadecanoylphosphatidylserine <-> CO2 + Diisohexadecanoylphosphatidylethanolamine  (cytosol_0)
   Genes: fig|6666666.1104744.peg.358

115. isohexadecanoyl-CDPdiacylglycerol:sn-glycerol-3-phosphate 3-phosphatidyltransferase (rxn10264_c0), EC 2.7.8.5
   Glycerol-3-phosphate + CDP-1,2-diisohexadecanoylglycerol <-> CMP + Diisohexadecanoylphosphatidylglycerophosphate  (cytosol_0)
   Genes: fig|6666666.1104744.peg.2383

116. isohexadecanoyl-Diacylglycerol kinase (rxn10258_c0), EC 2.7.1.107
   ATP + 1,2-Diisohexadecanoyl-sn-glycerol <-> ADP + 1,2-diisohexadecanoyl-sn-glycerol 3-phosphate  (cytosol_0)
   Genes: fig|6666666.1104744.peg.1988

117. 14-methyl-pentadecanoyl-ACP:[acyl-carrier-protein] transferase (rxn05456_c0), EC 2.3.1.0
   CoA + 2 H+ + 14-methyl-pentadecanoyl-ACP <-> fa6coa + ACP  (cytosol_0)
   Genes: fig|6666666.1104744.peg.3393 or fig|6666666.1104744.peg.956 or fig|6666666.1104744.peg.951

118. Acyl carrier protein acetyltransferase (rxn05457_c0)
   CoA + Myristoyl-ACP <-> Myristoyl-CoA + ACP  (cytosol_0)
   Genes: fig|6666666.1104744.peg.951 or fig|6666666.1104744.peg.956 or fig|6666666.1104744.peg.3393

119. myristoyl-1-acylglycerol-3-phosphate O-acyltransferase (rxn10212_c0), EC 2.3.1.51
   H+ + Myristoyl-CoA + 1-tetradecanoyl-sn-glycerol 3-phosphate -> CoA + 1,2-ditetradecanoyl-sn-glycerol 3-phosphate  (cytosol_0)
   Genes: fig|6666666.1104744.peg.1269

120. CDP-diacylglycerol synthetase (n-C14:0) (rxn08307_c0), EC 2.7.7.41
   CTP + 1,2-ditetradecanoyl-sn-glycerol 3-phosphate <-> PPi + H+ + CDP-1,2-ditetradecanoylglycerol  (cytosol_0)
   Genes: fig|6666666.1104744.peg.2297

121. Phosphatidylserine syntase (n-C14:0) (rxn09206_c0), EC 2.7.8.8
   L-Serine + CDP-1,2-ditetradecanoylglycerol -> CMP + 2 H+ + phosphatidylserine ditetradecanoyl  (cytosol_0)
   Genes: fig|6666666.1104744.peg.360

122. Phosphatidylserine decarboxylase (n-C14:0) (rxn09198_c0), EC 4.1.1.65
   2 H+ + phosphatidylserine ditetradecanoyl <-> CO2 + phosphatidylethanolamine ditetradecanoyl  (cytosol_0)
   Genes: fig|6666666.1104744.peg.358

123. Phosphatidylglycerol synthase (n-C14:0) (rxn09109_c0), EC 2.7.8.5
   Glycerol-3-phosphate + CDP-1,2-ditetradecanoylglycerol <-> CMP + Phosphatidylglycerophosphate ditetradecanoyl  (cytosol_0)
   Genes: fig|6666666.1104744.peg.2383

124. diacylglycerol kinase (n-C14:0) (rxn08295_c0), EC 2.7.1.107
   ATP + 1,2-Diacyl-sn-glycerol ditetradecanoyl <-> ADP + 1,2-ditetradecanoyl-sn-glycerol 3-phosphate  (cytosol_0)
   Genes: fig|6666666.1104744.peg.1988

125. stearyl-ACP:[acyl-carrier-protein] transferase (rxn05459_c0), EC 2.3.1.3
   CoA + H+ + Octodecanoyl-ACP <-> strcoa + ACP  (cytosol_0)
   Genes: fig|6666666.1104744.peg.951 or fig|6666666.1104744.peg.3393 or fig|6666666.1104744.peg.956

126. stearoyl-1-acylglycerol-3-phosphate O-acyltransferase (rxn10213_c0), EC 2.3.1.51
   H+ + strcoa + 1-octadecanoyl-sn-glycerol 3-phosphate -> CoA + 1,2-dioctadecanoyl-sn-glycerol 3-phosphate  (cytosol_0)
   Genes: fig|6666666.1104744.peg.1269

127. CDP-diacylglycerol synthetase (n-C18:0) (rxn08311_c0), EC 2.7.7.41
   CTP + 1,2-dioctadecanoyl-sn-glycerol 3-phosphate <-> PPi + H+ + CDP-1,2-dioctadecanoylglycerol  (cytosol_0)
   Genes: fig|6666666.1104744.peg.2297

128. Phosphatidylserine syntase (n-C18:0) (rxn09210_c0), EC 2.7.8.8
   L-Serine + CDP-1,2-dioctadecanoylglycerol -> CMP + 2 H+ + phosphatidylserine dioctadecanoyl  (cytosol_0)
   Genes: fig|6666666.1104744.peg.360

129. Phosphatidylserine decarboxylase (n-C18:0) (rxn09202_c0), EC 4.1.1.65
   2 H+ + phosphatidylserine dioctadecanoyl <-> CO2 + phosphatidylethanolamine dioctadecanoyl  (cytosol_0)
   Genes: fig|6666666.1104744.peg.358

130. Phosphatidylglycerol synthase (n-C18:0) (rxn09113_c0), EC 2.7.8.5
   Glycerol-3-phosphate + CDP-1,2-dioctadecanoylglycerol <-> CMP + Phosphatidylglycerophosphate dioctadecanoyl  (cytosol_0)
   Genes: fig|6666666.1104744.peg.2383

131. phosphatidylglycerol phosphate phosphatase (n-C18:0) (rxn09106_c0), EC 3.1.3.27
   Phosphatidylglycerophosphate dioctadecanoyl + H2O -> H+ + Phosphate + Phosphatidylglycerol dioctadecanoyl  (cytosol_0)
   Genes: unknown gene

132. stearoyl-cardiolipin synthase (rxn10336_c0)
   2 Phosphatidylglycerol dioctadecanoyl -> Stearoylcardiolipin (B. subtilis) + Glycerol  (cytosol_0)
   Genes: unknown gene

133. diacylglycerol kinase (n-C18:0) (rxn08299_c0), EC 2.7.1.107
   ATP + 1,2-Diacyl-sn-glycerol dioctadecanoyl <-> ADP + 1,2-dioctadecanoyl-sn-glycerol 3-phosphate  (cytosol_0)
   Genes: fig|6666666.1104744.peg.1988

134. stearoyl-CoA desaturase (n-C18:0CoA -> n-C18:1CoA) (rxn09458_c0)
   NADPH + O2 + 2 H+ + strcoa <-> 2 H2O + NADP + Octadecenoyl-CoA  (cytosol_0)

135. Fatty acid oxidation (double bond on even num. carbon), peroxisomal (rxn09468_c0)
   8 H2O + 8 NAD + NADPH + 8 O2 + 8 CoA + Octadecenoyl-CoA <-> 8 NADH + NADP + 9 Acetyl-CoA + 8 H2O2 + 8 H+  (cytosol_0)

136. (1-Hydroxycyclohexan-1-yl)acetyl-CoA cyclohexanone-lyase (rxn01599_c0), EC 4.1.3.35
   (1-Hydroxycyclohexan-1-yl)acetyl-CoA <-> Acetyl-CoA + H+ + Cyclohexanone  (cytosol_0)
   Genes: fig|6666666.1104744.peg.401

137. pyruvate ferredoxin oxidoreductase (rxn05938_c0), EC 1.2.7.1
   CO2 + Acetyl-CoA + H+ + Reducedferredoxin <-> CoA + Pyruvate + Oxidizedferredoxin  (cytosol_0)
   Genes: fig|6666666.1104744.peg.37

138. 2-Acetolactate pyruvate-lyase (carboxylating) (rxn02185_c0), EC 2.2.1.6
   TPP + ALCTT <-> Pyruvate + 2-Hydroxyethyl-ThPP  (cytosol_0)
   Genes: (fig|6666666.1104744.peg.526) and (fig|6666666.1104744.peg.644 or fig|6666666.1104744.peg.524)

139. menaquinone biosynthesis protein related (rxn04675_c0), EC 2.5.1.64, 4.1.1.71, 4.1.3.-
   SHCHC + CO2 + Pyruvate -> 2-Oxoglutarate + H+ + Isochorismate  (cytosol_0)
   Genes: unknown gene

140. 2-oxoglutarate synthase (rev) (rxn05939_c0), EC 1.2.7.3
   CO2 + H+ + Succinyl-CoA + Reducedferredoxin <-> CoA + 2-Oxoglutarate + Oxidizedferredoxin  (cytosol_0)

141. (S)-2-Aceto-2-hydroxybutanoate pyruvate-lyase (carboxylating) (rxn03194_c0), EC 2.2.1.6
   2-Oxobutyrate + 2-Hydroxyethyl-ThPP <-> TPP + 2-Aceto-2-hydroxybutanoate  (cytosol_0)
   Genes: (fig|6666666.1104744.peg.524 or fig|6666666.1104744.peg.644) and (fig|6666666.1104744.peg.526)

142. Acetyl-CoA:carbon-dioxide ligase (ADP-forming) (rxn06673_c0), EC 6.4.1.2
   Acetyl-CoA + Carboxybiotin-carboxyl-carrier protein -> Malonyl-CoA + Holo-[carboxylase]  (cytosol_0)
   Genes: (fig|6666666.1104744.peg.664 or fig|6666666.1104744.peg.3405) and (fig|6666666.1104744.peg.3406 or fig|6666666.1104744.peg.664)

143. biotin-carboxyl-carrier-protein:carbon-dioxide ligase (ADP-forming) (rxn06672_c0), EC 6.3.4.14
   ATP + H2CO3 + Holo-[carboxylase] <-> ADP + Phosphate + H+ + Carboxybiotin-carboxyl-carrier protein  (cytosol_0)
   Genes: unknown gene and (fig|6666666.1104744.peg.3360) and (fig|6666666.1104744.peg.3404) and (fig|6666666.1104744.peg.3401)

144. Acetyl-CoA:maltose O-acetyltransferase (rxn01133_c0), EC 2.3.1.79
   Acetyl-CoA + Maltose -> CoA + Acetyl-maltose  (cytosol_0)
   Genes: fig|6666666.1104744.peg.793 or fig|6666666.1104744.peg.1726

145. 13-methyl-tetra-decanoyl-ACP:[acyl-carrier-protein] transferase (rxn05453_c0), EC 2.3.1.0
   CoA + 2 H+ + 13-methyl-tetra-decanoyl-ACP <-> fa3coa + ACP  (cytosol_0)
   Genes: fig|6666666.1104744.peg.956 or fig|6666666.1104744.peg.3393 or fig|6666666.1104744.peg.951

146. isopentadecanoyl-1-acylglycerol-3-phosphate O-acyltransferase (rxn10217_c0), EC 2.3.1.51
   fa3coa + 1-isopentadecanoyl-sn-glycerol 3-phosphate -> CoA + H+ + 1,2-diisopentadecanoyl-sn-glycerol 3-phosphate  (cytosol_0)
   Genes: fig|6666666.1104744.peg.1269

147. isopentadecanoyl-Diacylglycerol kinase (rxn10256_c0), EC 2.7.1.107
   ATP + 1,2-Diisopentadecanoyl-sn-glycerol <-> ADP + 1,2-diisopentadecanoyl-sn-glycerol 3-phosphate  (cytosol_0)
   Genes: fig|6666666.1104744.peg.1988

148. isopentadecanoyl-phosphatidate cytidylyltransferase (rxn10223_c0), EC 2.7.7.41
   CTP + 1,2-diisopentadecanoyl-sn-glycerol 3-phosphate <-> PPi + H+ + CDP-1,2-diisopentadecanoylglycerol  (cytosol_0)
   Genes: fig|6666666.1104744.peg.2297

149. isopentadecanoyl-CDPdiacylglycerol:sn-glycerol-3-phosphate 3-phosphatidyltransferase (rxn10262_c0), EC 2.7.8.5
   Glycerol-3-phosphate + CDP-1,2-diisopentadecanoylglycerol <-> CMP + Diisopentadecanoylphosphatidylglycerophosphate  (cytosol_0)
   Genes: fig|6666666.1104744.peg.2383

150. isopentadecanoyl-CDPdiacylglycerol-serine O-phosphatidyltransferase (rxn10229_c0), EC 2.7.8.8
   L-Serine + CDP-1,2-diisopentadecanoylglycerol -> CMP + 2 H+ + Diisopentadecanoylphosphatidylserine  (cytosol_0)
   Genes: fig|6666666.1104744.peg.360

151. isopentadecanoyl-phosphatidylserine decarboxylase (rxn10235_c0), EC 4.1.1.65
   2 H+ + Diisopentadecanoylphosphatidylserine <-> CO2 + Diisopentadecanoylphosphatidylethanolamine  (cytosol_0)
   Genes: fig|6666666.1104744.peg.358

152. 2-methylbutanoyl-CoA:[acyl-carrier-protein] transferase (rxn05358_c0), EC 2.3.1.0
   2-Methylbutyryl-CoA + ACP <-> CoA + H+ + 2-methylbutyryl-ACP  (cytosol_0)
   Genes: fig|6666666.1104744.peg.3393 or fig|6666666.1104744.peg.956 or fig|6666666.1104744.peg.951

153. 4-methyl-3-oxo-hexanoyl-ACP:malonyl-[acyl-carrier-protein] C-acyltransferase (decarboxylating) (rxn05359_c0), EC 2.3.1.0
   Malonyl-acyl-carrierprotein- + 2-methylbutyryl-ACP -> CO2 + ACP + 4-methyl-3-oxo-hexanoyl-ACP  (cytosol_0)
   Genes: (fig|6666666.1104744.peg.3394) and (fig|6666666.1104744.peg.3400 or fig|6666666.1104744.peg.2093)

154. 2-methylpropionyl-CoA:[acyl-carrier-protein] transferase (rxn05408_c0), EC 2.3.1.0
   Isobutyryl-CoA + ACP <-> CoA + H+ + isobutyryl-ACP  (cytosol_0)
   Genes: fig|6666666.1104744.peg.956 or fig|6666666.1104744.peg.3393 or fig|6666666.1104744.peg.951

155. 2-methylpropionyl-ACP:malonyl-[acyl-carrier-protein] C-acyltransferase (decarboxylating) (rxn05409_c0), EC 2.3.1.0
   Malonyl-acyl-carrierprotein- + isobutyryl-ACP -> CO2 + ACP + 4-methyl-3-oxo-pentanoyl-ACP  (cytosol_0)
   Genes: (fig|6666666.1104744.peg.3394) and (fig|6666666.1104744.peg.3400 or fig|6666666.1104744.peg.2093)

156. 14-methyl-hexa-decanoyl-ACP:[acyl-carrier-protein] transferase (rxn05452_c0), EC 2.3.1.0
   CoA + 2 H+ + 14-methyl-hexa-decanoyl-ACP <-> fa12coa + ACP  (cytosol_0)
   Genes: fig|6666666.1104744.peg.951 or fig|6666666.1104744.peg.956 or fig|6666666.1104744.peg.3393

157. anteisoheptadecanoyl-1-acylglycerol-3-phosphate O-acyltransferase (rxn10215_c0), EC 2.3.1.51
   fa12coa + 1-anteisoheptadecanoyl-sn-glycerol 3-phosphate -> CoA + H+ + 1,2-dianteisoheptadecanoyl-sn-glycerol 3-phosphate  (cytosol_0)
   Genes: fig|6666666.1104744.peg.1269

158. anteisoheptadecanoyl-Diacylglycerol kinase (rxn10254_c0), EC 2.7.1.107
   ATP + 1,2-Dianteisoheptadecanoyl-sn-glycerol <-> ADP + 1,2-dianteisoheptadecanoyl-sn-glycerol 3-phosphate  (cytosol_0)
   Genes: fig|6666666.1104744.peg.1988

159. anteisoheptadecanoyl-phosphatidate cytidylyltransferase (rxn10221_c0), EC 2.7.7.41
   CTP + 1,2-dianteisoheptadecanoyl-sn-glycerol 3-phosphate <-> PPi + H+ + CDP-1,2-dianteisoheptadecanoylglycerol  (cytosol_0)
   Genes: fig|6666666.1104744.peg.2297

160. anteisoheptadecanoyl-CDPdiacylglycerol-serine O-phosphatidyltransferase (rxn10227_c0), EC 2.7.8.8
   L-Serine + CDP-1,2-dianteisoheptadecanoylglycerol -> CMP + 2 H+ + Dianteisoheptadecanoylphosphatidylserine  (cytosol_0)
   Genes: fig|6666666.1104744.peg.360

161. anteisoheptadecanoyl-phosphatidylserine decarboxylase (rxn10233_c0), EC 4.1.1.65
   2 H+ + Dianteisoheptadecanoylphosphatidylserine <-> CO2 + Dianteisoheptadecanoylphosphatidylethanolamine  (cytosol_0)
   Genes: fig|6666666.1104744.peg.358

162. anteisoheptadecanoyl-CDPdiacylglycerol:sn-glycerol-3-phosphate 3-phosphatidyltransferase (rxn10260_c0), EC 2.7.8.5
   Glycerol-3-phosphate + CDP-1,2-dianteisoheptadecanoylglycerol <-> CMP + Dianteisoheptadecanoylphosphatidylglycerophosphate  (cytosol_0)
   Genes: fig|6666666.1104744.peg.2383

163. anteisoheptadecanoyl-Phosphatidylglycerophosphate phosphohydrolase (rxn10266_c0), EC 3.1.3.27
   Dianteisoheptadecanoylphosphatidylglycerophosphate + H2O -> Dianteisoheptadecanoylphosphatidylglycerol + Phosphate + H+  (cytosol_0)
   Genes: unknown gene

164. anteisoheptadecanoyl-cardiolipin synthase (rxn10338_c0)
   2 Dianteisoheptadecanoylphosphatidylglycerol -> Anteisoheptadecanoylcardiolipin (B. subtilis) + Glycerol  (cytosol_0)
   Genes: unknown gene

165. anteisoheptadecanoyl-glycerol-3-phosphate O-acyltransferase (rxn10206_c0), EC 2.3.1.15
   Glycerol-3-phosphate + fa12coa -> 1-anteisoheptadecanoyl-sn-glycerol 3-phosphate + CoA  (cytosol_0)
   Genes: unknown gene

166. 12-methyl-tetra-decanoyl-ACP:[acyl-carrier-protein] transferase (rxn05451_c0), EC 2.3.1.0
   CoA + 2 H+ + 12-methyl-tetra-decanoyl-ACP <-> fa4coa + ACP  (cytosol_0)
   Genes: fig|6666666.1104744.peg.956 or fig|6666666.1104744.peg.3393 or fig|6666666.1104744.peg.951

167. anteisopentadecanoyl-1-acylglycerol-3-phosphate O-acyltransferase (rxn10218_c0), EC 2.3.1.51
   fa4coa + 1-anteisopentadecanoyl-sn-glycerol 3-phosphate -> CoA + H+ + 1,2-dianteisopentadecanoyl-sn-glycerol 3-phosphate  (cytosol_0)
   Genes: fig|6666666.1104744.peg.1269

168. anteisopentadecanoyl-phosphatidate cytidylyltransferase (rxn10224_c0), EC 2.7.7.41
   CTP + 1,2-dianteisopentadecanoyl-sn-glycerol 3-phosphate <-> PPi + H+ + CDP-1,2-dianteisopentadecanoylglycerol  (cytosol_0)
   Genes: fig|6666666.1104744.peg.2297

169. anteisopentadecanoyl-CDPdiacylglycerol-serine O-phosphatidyltransferase (rxn10230_c0), EC 2.7.8.8
   L-Serine + CDP-1,2-dianteisopentadecanoylglycerol -> CMP + 2 H+ + Dianteisopentadecanoylphosphatidylserine  (cytosol_0)
   Genes: fig|6666666.1104744.peg.360

170. anteisopentadecanoyl-phosphatidylserine decarboxylase (rxn10236_c0), EC 4.1.1.65
   2 H+ + Dianteisopentadecanoylphosphatidylserine <-> CO2 + Dianteisopentadecanoylphosphatidylethanolamine  (cytosol_0)
   Genes: fig|6666666.1104744.peg.358

171. anteisopentadecanoyl-CDPdiacylglycerol:sn-glycerol-3-phosphate 3-phosphatidyltransferase (rxn10263_c0), EC 2.7.8.5
   Glycerol-3-phosphate + CDP-1,2-dianteisopentadecanoylglycerol <-> CMP + Dianteisopentadecanoylphosphatidylglycerophosphate  (cytosol_0)
   Genes: fig|6666666.1104744.peg.2383

172. anteisopentadecanoyl-Diacylglycerol kinase (rxn10257_c0), EC 2.7.1.107
   ATP + 1,2-Dianteisopentadecanoyl-sn-glycerol <-> ADP + 1,2-dianteisopentadecanoyl-sn-glycerol 3-phosphate  (cytosol_0)
   Genes: fig|6666666.1104744.peg.1988

173. 12-methyl-tridecanoyl-ACP:[acyl-carrier-protein] transferase (rxn05455_c0), EC 2.3.1.0
   CoA + 2 H+ + 12-methyl-tridecanoyl-ACP <-> fa1coa + ACP  (cytosol_0)
   Genes: fig|6666666.1104744.peg.956 or fig|6666666.1104744.peg.3393 or fig|6666666.1104744.peg.951

174. isotetradecanoyl-1-acylglycerol-3-phosphate O-acyltransferase (rxn10216_c0), EC 2.3.1.51
   fa1coa + 1-isotetradecanoyl-sn-glycerol 3-phosphate -> CoA + H+ + 1,2-diisotetradecanoyl-sn-glycerol 3-phosphate  (cytosol_0)
   Genes: fig|6666666.1104744.peg.1269

175. isotetradecanoyl-phosphatidate cytidylyltransferase (rxn10222_c0), EC 2.7.7.41
   CTP + 1,2-diisotetradecanoyl-sn-glycerol 3-phosphate <-> PPi + H+ + CDP-1,2-diisotetradecanoylglycerol  (cytosol_0)
   Genes: fig|6666666.1104744.peg.2297

176. isotetradecanoyl-CDPdiacylglycerol-serine O-phosphatidyltransferase (rxn10228_c0), EC 2.7.8.8
   L-Serine + CDP-1,2-diisotetradecanoylglycerol -> CMP + 2 H+ + Diisotetradecanoylphosphatidylserine  (cytosol_0)
   Genes: fig|6666666.1104744.peg.360

177. isotetradecanoyl-phosphatidylserine decarboxylase (rxn10234_c0), EC 4.1.1.65
   2 H+ + Diisotetradecanoylphosphatidylserine <-> CO2 + Diisotetradecanoylphosphatidylethanolamine  (cytosol_0)
   Genes: fig|6666666.1104744.peg.358

178. isotetradecanoyl-CDPdiacylglycerol:sn-glycerol-3-phosphate 3-phosphatidyltransferase (rxn10261_c0), EC 2.7.8.5
   Glycerol-3-phosphate + CDP-1,2-diisotetradecanoylglycerol <-> CMP + Diisotetradecanoylphosphatidylglycerophosphate  (cytosol_0)
   Genes: fig|6666666.1104744.peg.2383

179. isotetradecanoyl-Diacylglycerol kinase (rxn10255_c0), EC 2.7.1.107
   ATP + 1,2-Diisotetradecanoyl-sn-glycerol <-> ADP + 1,2-diisotetradecanoyl-sn-glycerol 3-phosphate  (cytosol_0)
   Genes: fig|6666666.1104744.peg.1988

180. 15-methyl-hexa-decanoyl-ACP:[acyl-carrier-protein] transferase (rxn05454_c0), EC 2.3.1.0
   CoA + 2 H+ + 15-methyl-hexa-decanoyl-ACP <-> fa11coa + ACP  (cytosol_0)
   Genes: fig|6666666.1104744.peg.956 or fig|6666666.1104744.peg.3393 or fig|6666666.1104744.peg.951